One subsystem of AGORA2 Staphylococcus epidermidis NIHLM049, a genome-scale metabolic model of Staphylococcus epidermidis NIHLM049, version 2.01: 7 reactions and 17 genes.

1. (2E,6E)-farnesyl-diphosphate diphosphate-lyase(alpha-farnesene-forming)
   Farnesyl diphosphate <=> alpha-Farnesene + Diphosphate  (cytosol)
   Genes: HMPREF9987_RS04755 or aroC [WP_001831020.1]

2. Hydroxymethylglutaryl CoA reductase (ir), EC 1.1.1.88
   2 H+ + Hydroxymethylglutaryl-CoA + 2 NADH => CoA + (R)-mevalonate + 2 NAD+  (cytosol)
   Genes: HMPREF9987_RS01450

3. Mevalonate Kinase (ATP) Cytosol
   ATP + (R)-mevalonate => (R)-5-phosphonatomevalonate(3-) + ADP + H+  (cytosol)
   Genes: (HMPREF9987_RS08870 or WP_002438735.1) or (WP_002469008.1 or HMPREF9987_RS10640)

4. Phosphomevalonate Kinase, Cytosol
   (R)-5-phosphonatomevalonate(3-) + ATP => (R)-5-Diphosphomevalonate + ADP  (cytosol)
   Genes: EQW00_RS10825 [WP_001832075.1] or HMPREF9987_RS08860

5. Diphosphomevalonate Decarboxylase, Cytosol
   (R)-5-Diphosphomevalonate + ATP => ADP + CO2 + Isopentenyl diphosphate + phosphate  (cytosol)
   Genes: (mvaD [WP_001832151.1] or HMPREF9987_RS08865) or WP_002468824.1

6. Isopentenyl-Diphosphate D-Isomerase, EC 5.3.3.2
   Isopentenyl diphosphate <=> Dimethylallyl diphosphate  (cytosol)
   Genes: HMPREF9987_RS00610 or HMPREF9987_RS02290

7. Hydroxymethylglutaryl CoA synthase, EC 2.3.3.10
   CoA + H+ + Hydroxymethylglutaryl-CoA <=> Acetoacetyl-CoA + Acetyl-CoA + H2O  (cytosol)
   Genes: HMPREF9987_RS01445 or WP_002456031.1 or HMPREF9987_RS11305

Genes: mvaD, HMPREF9987_RS08865, WP_002468824.1, HMPREF9987_RS04755, aroC, HMPREF9987_RS01450, HMPREF9987_RS01445, WP_002456031.1, HMPREF9987_RS11305, HMPREF9987_RS00610, HMPREF9987_RS02290, HMPREF9987_RS08870, WP_002438735.1, WP_002469008.1, HMPREF9987_RS10640, EQW00_RS10825, HMPREF9987_RS08860

Subsystem: Squalene and cholesterol synthesis